Phospholipid Biosynthesis CL(10:0/10:0/10:0/10:0) (SMP0552077)

Organism: Bacteroides sp. D2
Category: Metabolite Pathway / Metabolic
Propagated by homology from SMP0001758

Summary
Phospholipids are membrane components in E. coli. The major phospholipids of E. coli are phosphatidylethanolamine, phosphatidylglycerol, and cardiolipin. All phospholipids contain sn-glycerol-3-phosphate esterified with fatty acids at the sn-1 and sn-2 positions. The reaction starts from a glycerone phosphate (dihydroxyacetone phosphate) produced in glycolysis. The glycerone phosphate is transformed into an sn-glycerol 3-phosphate (glycerol 3 phosphate) by NADPH-driven glycerol-3-phosphate dehydrogenase. sn-Glycerol 3-phosphate is transformed to a 1-acyl-sn-glycerol 3-phosphate (lysophosphatidic acid). This can be achieved by an sn-glycerol-3-phosphate acyltransferase that interacts either with a long-chain acyl-CoA or with an acyl-[acp]. The 1-acyl-sn-glycerol 3-phosphate is transformed into a 1,2-diacyl-sn-glycerol 3-phosphate (phosphatidic acid) through a 1-acylglycerol-3-phosphate O-acyltransferase. This compound is then converted into a CPD-diacylglycerol through a CTP phosphatidate cytididyltransferase. CPD-diacylglycerol can be transformed either into an L-1-phosphatidylserine or an L-1-phosphatidylglycerol-phosphate through a phosphatidylserine synthase or a phosphatidylglycerophosphate synthase, respectively. The L-1-phosphatidylserine transforms into L-1-phosphatidylethanolamine through a phosphatidylserine decarboxylase. On the other hand, L-1-phosphatidylglycerol-phosphate gets transformed into an L-1-phosphatidyl-glycerol through a phosphatidylglycerophosphatase. These 2 products combine to produce a cardiolipin and an ethanolamine. The L-1 phosphatidyl-glycerol can also interact with cardiolipin synthase resulting in a glycerol and a cardiolipin.